Glycolysis / Gluconeogenesis in Achromobacter xylosoxidans
Subsystem of Achromobacter xylosoxidans GCA_001299115.1 (cristalzucsd/Achromobacter_xylosoxidans), a genome-scale metabolic model of Achromobacter xylosoxidans. It holds 19 reactions and 24 genes.
The model file names no subsystems; reactions are grouped by the subsystem or pathway that their identifiers have in BiGG, VMH, KEGG or MetaCyc, so a group may be only a fragment of its pathway.

reaction | equation | compartment | EC | gene rule | PMID
FBP: Fructose-bisphosphatase | D-Fructose 1,6-bisphosphate + H2O → Phosphate + D-Fructose 6-phosphate | cytoplasm | 3.1.3.11 | G_CUJ16498__46__1 | -
PGI: Glucose-6-phosphate isomerase | D-Glucose 6-phosphate ⇌ D-Fructose 6-phosphate | cytoplasm | 5.3.1.9 | G_CUI50661__46__1 or G_CUI58378__46__1 | -
F6PA: Fructose 6-phosphate aldolase | D-Fructose 6-phosphate ⇌ Glyceraldehyde 3-phosphate + Dihydroxyacetone | cytoplasm | 4.1.2 | G_CUI32946__46__1 | -
FBA: Fructose-bisphosphate aldolase | D-Fructose 1,6-bisphosphate ⇌ Dihydroxyacetone phosphate + Glyceraldehyde 3-phosphate | cytoplasm | 4.1.2.13 | G_CUI70916__46__1 | -
TPI: Triose-phosphate isomerase | Dihydroxyacetone phosphate ⇌ Glyceraldehyde 3-phosphate | cytoplasm | 5.3.1.1 | G_CUJ02037__46__1 | -
GAPD: Glyceraldehyde-3-phosphate dehydrogenase | Nicotinamide adenine dinucleotide + Glyceraldehyde 3-phosphate + Phosphate ⇌ 3-Phospho-D-glyceroyl phosphate + H+ + Nicotinamide adenine dinucleotide - reduced | cytoplasm | 1.2.1.12, 1.2.1.59 | G_CUI69842__46__1 | -
PGK: Phosphoglycerate kinase | 3-Phospho-D-glycerate + ATP ⇌ 3-Phospho-D-glyceroyl phosphate + ADP | cytoplasm | 2.7.2.3 | G_CUI69866__46__1 | -
GLGC: Glucose-1-phosphate adenylyltransferase | H+ + ATP + D-Glucose 1-phosphate → ADPglucose + Diphosphate | cytoplasm | 2.7.7.27 | - | -
GLCS1: Glycogen synthase (ADPGlc) | ADPglucose → H+ + ADP + Glycogen | cytoplasm | 2.4.1.21 | G_CUI47391__46__1 | -
GLBRAN2: 1,4-alpha-glucan branching enzyme (glycogen -> bglycogen) | Glycogen → Branching glycogen | cytoplasm | 2.4.1.18 | G_CUI47458__46__1 | -
GLDBRAN2: Glycogen debranching enzyme (bglycogen -> glycogen) | Branching glycogen → Glycogen | cytoplasm | 2.4.1.18 | G_CUI47458__46__1 | -
G1PP: Glucose-1-phosphatase | D-Glucose 1-phosphate + H2O → Phosphate + D-Glucose | cytoplasm | 3.1.3.10 | - | -
ENO: Enolase | D-Glycerate 2-phosphate ⇌ Phosphoenolpyruvate + H2O | cytoplasm | 4.2.1.11 | G_CUJ08913__46__1 or G_CUI26128__46__1 | -
PYK: Pyruvate kinase | Phosphoenolpyruvate + H+ + ADP → ATP + Pyruvate | cytoplasm | 2.7.1.40 | G_CUJ67251__46__1 | -
PPS: Phosphoenolpyruvate synthase | ATP + H2O + Pyruvate → Phosphoenolpyruvate + 2 H+ + Phosphate + AMP | cytoplasm | 2.7.9.2 | G_CUI78968__46__1 or G_CUJ57903__46__1 or G_CUJ70494__46__1 | -
PDH: Pyruvate dehydrogenase | Nicotinamide adenine dinucleotide + Pyruvate + Coenzyme A → Acetyl-CoA + Nicotinamide adenine dinucleotide - reduced + CO2 | cytoplasm | 1.8.1.4, 1.2.1.51, 1.2.4.1, 2.3.1.12 | (G_CUJ08265__46__1 or G_CUJ56102__46__1 or G_CUJ56102__46__1 or G_CUJ71138__46__1 or G_CUJ71138__46__1) and G_CUJ71153__46__1 and G_CUJ71170__46__1 and G_CUJ71783__46__1 | -
G1PPpp: Glucose-1-phosphatase | H2O + D-Glucose 1-phosphate → D-Glucose + Phosphate | periplasm | 3.1.3.10 | - | -
PGM: Phosphoglycerate mutase | D-Glycerate 2-phosphate ⇌ 3-Phospho-D-glycerate | cytoplasm | 5.4.2.1, 5.4.2.11, 5.4.2.12 | G_CUJ23951__46__1 | -
G6PP: Glucose-6-phosphate phosphatase | H2O + D-Glucose 6-phosphate → Phosphate + D-Glucose | cytoplasm | 3.1.3.9, 3.1.3.58 | G_CUJ33161__46__1 | -

Genes: G_CUJ16498__46__1, G_CUJ67251__46__1, G_CUJ08913__46__1, G_CUI26128__46__1, G_CUI70916__46__1, G_CUI78968__46__1, G_CUJ57903__46__1, G_CUJ70494__46__1, G_CUI50661__46__1, G_CUI58378__46__1, G_CUI69866__46__1, G_CUI69842__46__1, G_CUJ08265__46__1, G_CUJ56102__46__1, G_CUJ71138__46__1, G_CUJ71153__46__1, G_CUJ71170__46__1, G_CUJ71783__46__1, G_CUJ23951__46__1, G_CUJ02037__46__1, G_CUI47391__46__1, G_CUI47458__46__1, G_CUI32946__46__1, G_CUJ33161__46__1